DNA replication - Ehrlichia ruminantium Welgevonden (South Africa)
KEGG pathway eru03030
Organism: Ehrlichia ruminantium Welgevonden (South Africa) (Prokaryotes > Bacteria > Alphaproteobacteria > Ehrlichia)
Projected from a reference pathway through KEGG orthologs, so not all of it need apply to this organism.
Class: Genetic Information Processing > Replication and repair

## Genes
* dnaQ (Erum4990): DNA polymerase III, epsilon subunit [K02342; EC 2.7.7.7]
* dnaE (Erum1870): DNA polymerase III, alpha subunit [K02337; EC 2.7.7.7]
* probable_dnaZ (Erum0040): putative DNA polymerase III, gamma subunit [K02343; EC 2.7.7.7]
* possible_holB (Erum2940): putative DNA polymerase III, delta prime subunit [K02341; EC 2.7.7.7]
* Erum0870: conserved hypothetical protein [K02340; EC 2.7.7.7]
* dnaN (Erum7880): DNA polymerase III, beta subunit [K02338; EC 2.7.7.7]
* dnaB (Erum5710): replicative DNA helicase [K02314; EC 5.6.2.3]
* probable_dnaG (Erum3310): putative DNA primase [K02316; EC 2.7.7.101]
* ssb (Erum2830): single-strand DNA binding protein [K03111]
* rnhA (Erum7260): ribonuclease HI [K03469; EC 3.1.26.4]
* rnhB (Erum1760): ribonuclease HII [K03470; EC 3.1.26.4]
* ligA (Erum6940): NAD-dependent DNA ligase [K01972; EC 6.5.1.2]
